One subsystem of Model Exported from COBRA Toolbox (hongzhonglu/yeast_GEM_multi_omics_analysis), a genome-scale metabolic model of Saccharomyces cerevisiae S288C: 5 reactions and 1 gene.

- CO2 + H2O <-> bicarbonate + H+ in the cytoplasm. bicarbonate formation, no gene assigned.
- CO2 + H2O <-> bicarbonate + H+ in the cytoplasm. bicarbonate formation, no gene assigned.
- CO2 + H2O <-> bicarbonate + H+ in the cytoplasm. bicarbonate formation, no gene assigned.
- NADH + 2 oxygen + 2 nitric oxide -> H+ + NAD + 2 nitrate in the cytoplasm. nitric oxide, NADH2:oxygen oxidoreductase, encoded by YHB1. added after new annotation (PR #142) | MetaNetX ID curated (PR #220) | KEGG ID curated (PR #220)
- NADPH + 2 oxygen + 2 nitric oxide -> H+ + NADP(+) + 2 nitrate in the cytoplasm. nitric oxide, NADPH2:oxygen oxidoreductase, encoded by YHB1. added after new annotation (PR #142)

Subsystem: Nitrogen metabolism